AGORA 1.03 Yokenella regensburgei ATCC 43003: Miscellaneous
Organism: Yokenella regensburgei ATCC 43003
3 reactions and 3 genes.

1. Carboxylic Acid Dissociation (H2CO3D)
   CO2 + H2O <-> H+ + Bicarbonate  (cytosol)
   Genes: g.23117.CDS.4182 or g.23117.CDS.328

2. Inorganic Triphosphatase (PPA2), EC 3.6.1.25
   H2O + triphosphate(5-) -> H+ + phosphate + Diphosphate  (cytosol)

3. Peroxidase (Multiple Substrates) (PRDX), EC 1.11.1.21, 1.11.1.6, 1.11.1.7
   Hydrogen peroxide + methanol -> formaldehyde + 2 H2O  (cytosol)
   Genes: g.23117.CDS.1578 or g.23117.CDS.1578